Pathway: Cyanoamino acid metabolism - Corynebacterium pseudotuberculosis 267
KEGG pathway cor00460
Organism: Corynebacterium pseudotuberculosis 267 (Prokaryotes > Bacteria > Actinomycetota > Corynebacterium)
Derived from the reference map by orthology, which does not show that the pathway is active here.
Class: Metabolism > Metabolism of other amino acids

Reactions:
- L-Asparagine => L-Aspartate. L-Asparagine + H2O <=> L-Aspartate + Ammonia (R00485, EC 3.5.1.1). Catalysed by L-asparaginase: ansA (Cp267_0383), ansA (Cp267_1438).
- Glycine <=> L-Serine. 5,10-Methylenetetrahydrofolate + Glycine + H2O <=> Tetrahydrofolate + L-Serine (R00945, EC 2.1.2.1). Catalysed by glycine hydroxymethyltransferase: glyA (Cp267_0762).
